Metabolism of other amino acids in Homo sapiens
Subsystem of ecModel_batch (SysBioChalmers/EnzymeConstrained_humanModels), a genome-scale metabolic model of Homo sapiens. It holds 22 reactions and 7 genes.

reaction | equation | compartment | EC | gene rule | PMID
arm_HMR_7128: (arm) | ATP + H+ + selenate => pmet_HMR_7128 | cytosol | - | PAPSS1 or PAPSS2 | -
HMR_7128No1: (No1) | 6.3131e-05 prot_O43252 [extracellular] + pmet_HMR_7128 [cytosol] => adenylylselenate [cytosol] + PPi [cytosol] | several | - | PAPSS1 | -
arm_HMR_7129: (arm) | adenylylselenate + ATP => pmet_HMR_7129 | cytosol | - | PAPSS1 or PAPSS2 | -
HMR_7129No1: (No1) | 6.3131e-05 prot_O43252 [extracellular] + pmet_HMR_7129 [cytosol] => 3-phosphoadenylylselenate [cytosol] + ADP [cytosol] + H+ [cytosol] | several | - | PAPSS1 | -
HMR_7130 | 3-phosphoadenylylselenate + NADPH => H+ + NADP+ + PAP + selenite | cytosol | - | - | -
arm_HMR_7131: (arm) | 4 H+ + 3 NADPH + selenite => pmet_HMR_7131 | cytosol | - | TXNRD2 or TXNRD3 or TXNRD1 | -
HMR_7131No1: (No1) | 2.5025e-05 prot_Q9NNW7 [extracellular] + pmet_HMR_7131 [cytosol] => 3 H2O [cytosol] + 3 NADP+ [cytosol] + selenide [cytosol] | several | - | TXNRD2 | -
HMR_7133No1: (No1) | alanine [cytosol] + H+ [cytosol] + pyridoxal-phosphate [cytosol] + selenide [cytosol] + 6.0386e-06 prot_Q96I15 [extracellular] => pyridoxine-phosphate [cytosol] + selenocysteine [cytosol] | several | - | SCLY | -
HMR_7133_REVNo1: (reversible) (No1) | pyridoxine-phosphate [cytosol] + selenocysteine [cytosol] + 6.0386e-06 prot_Q96I15 [extracellular] => alanine [cytosol] + H+ [cytosol] + pyridoxal-phosphate [cytosol] + selenide [cytosol] | several | - | SCLY | -
arm_HMR_7131_REV: (reversible) (arm) | 3 H2O + 3 NADP+ + selenide => pmet_HMR_7131_REV | cytosol | - | TXNRD2 or TXNRD3 or TXNRD1 | -
HMR_7131_REVNo1: (reversible) (No1) | 5.9647e-06 prot_Q9NNW7 [extracellular] + pmet_HMR_7131_REV [cytosol] => 4 H+ [cytosol] + 3 NADPH [cytosol] + selenite [cytosol] | several | - | TXNRD2 | -
HMR_7131_REVNo2: (reversible) (No2) | 5.9647e-06 prot_Q86VQ6 [extracellular] + pmet_HMR_7131_REV [cytosol] => 4 H+ [cytosol] + 3 NADPH [cytosol] + selenite [cytosol] | several | - | TXNRD3 | -
HMR_7131_REVNo3: (reversible) (No3) | 5.9647e-06 prot_Q16881 [extracellular] + pmet_HMR_7131_REV [cytosol] => 4 H+ [cytosol] + 3 NADPH [cytosol] + selenite [cytosol] | several | - | TXNRD1 | -
HMR_7140_REV: (reversible) | SAM + selenocysteine => H+ + SAH + se-methyl-L-selenocysteine | cytosol | 2.1.1.9 | - | -
HMR_7140 | H+ + SAH + se-methyl-L-selenocysteine => SAM + selenocysteine | cytosol | 2.1.1.9 | - | -
HMR_7141No1: (No1) | H2O [cytosol] + se-methyl-L-selenocysteine [cytosol] + 6.0386e-06 prot_Q96I15 [extracellular] => H+ [cytosol] + methaneselenol [cytosol] + NH3 [cytosol] + pyruvate [cytosol] | several | - | SCLY | -
HMR_7137_REVNo1: (reversible) (No1) | 2-oxobutyrate [cytosol] + H+ [cytosol] + methaneselenol [cytosol] + NH3 [cytosol] + 3.7037e-05 prot_P32929 [extracellular] => H2O [cytosol] + selenomethionine [cytosol] | several | - | CTH | -
HMR_7137No1: (No1) | H2O [cytosol] + selenomethionine [cytosol] + 3.7037e-05 prot_P32929 [extracellular] => 2-oxobutyrate [cytosol] + H+ [cytosol] + methaneselenol [cytosol] + NH3 [cytosol] | several | - | CTH | -
HMR_7131No2: (No2) | 2.5025e-05 prot_Q86VQ6 [extracellular] + pmet_HMR_7131 [cytosol] => 3 H2O [cytosol] + 3 NADP+ [cytosol] + selenide [cytosol] | several | - | TXNRD3 | -
HMR_7131No3: (No3) | 2.5025e-05 prot_Q16881 [extracellular] + pmet_HMR_7131 [cytosol] => 3 H2O [cytosol] + 3 NADP+ [cytosol] + selenide [cytosol] | several | - | TXNRD1 | -
HMR_7129No2: (No2) | 6.3131e-05 prot_O95340 [extracellular] + pmet_HMR_7129 [cytosol] => 3-phosphoadenylylselenate [cytosol] + ADP [cytosol] + H+ [cytosol] | several | - | PAPSS2 | -
HMR_7128No2: (No2) | 6.3131e-05 prot_O95340 [extracellular] + pmet_HMR_7128 [cytosol] => adenylylselenate [cytosol] + PPi [cytosol] | several | - | PAPSS2 | -

Genes: PAPSS1, PAPSS2, TXNRD2, TXNRD3, TXNRD1, SCLY, CTH